Purine metabolism in Finegoldia magna
Subsystem of 1260.0 (lanl/friendlyNets), a genome-scale metabolic model of Finegoldia magna. It holds 57 reactions and 33 genes.
The model file names no subsystems; reactions are grouped by the subsystem or pathway that their identifiers have in BiGG, VMH, KEGG or MetaCyc, so a group may be only a fragment of its pathway.

reaction | equation | compartment | EC | gene rule | PMID
rxn01962_c0: XTP pyrophosphohydrolase | XTP + H2O => XMP + PPi + 2 H+ | cytosol | 3.6.1.-, 3.6.1.19, 3.6.1.66 | QKH79801.1 | -
rxn00917_c0: Xanthosine-5'-phosphate:L-glutamine amido-ligase (AMP-forming) | H2O + ATP + L-Glutamine + XMP => PPi + AMP + L-Glutamate + 3 H+ + GMP | cytosol | 6.3.5.2 | QKH79445.1 or QKH79445.1 | -
rxn00913_c0: Guanosine 5'-monophosphate phosphohydrolase | GMP + H2O => Guanosine + Phosphate | cytosol | 3.1.3.5 | QKH79577.1 | -
rxn01548_c0: guanosine:phosphate alpha-D-ribosyltransferase | Phosphate + Guanosine <=> Guanine + Ribose 1-phosphate | cytosol | 2.4.2.1, 2.4.2.15 | QKH79542.1 | -
rxn00915_c0: GMP:diphosphate 5-phospho-alpha-D-ribosyltransferase | PRPP + Guanine => PPi + H+ + GMP | cytosol | 2.4.2.22, 2.4.2.7, 2.4.2.8 | QKH80221.1 or QKH80029.1 | -
rxn00239_c0: ATP:GMP phosphotransferase | ATP + H+ + GMP <=> ADP + GDP | cytosol | 2.7.4.8 | QKH79886.1 | -
rxn01446_c0: Deoxyguanosine:orthophosphate ribosyltransferase | Phosphate + Deoxyguanosine <=> Guanine + deoxyribose-1-phosphate | cytosol | 2.4.2.1, 2.4.2.4 | QKH79542.1 | -
rxn01226_c0: Guanosine ribohydrolase | H2O + Guanosine <=> D-Ribose + Guanine | cytosol | 3.2.2.1, 3.2.2.8 | QKH78904.1 | -
rxn01545_c0: Xanthosine ribohydrolase | Xanthosine + H2O <=> D-Ribose + XAN | cytosol | 3.2.2.1, 3.2.2.8 | QKH78904.1 | -
rxn01299_c0: Inosine ribohydrolase | H2O + Inosine <=> D-Ribose + HYXN | cytosol | 3.2.2.1, 3.2.2.2, 3.2.2.8 | QKH78904.1 | -
rxn00836_c0: IMP:diphosphate phospho-D-ribosyltransferase | PRPP + HYXN => IMP + PPi + H+ | cytosol | 2.4.2.8 | QKH80221.1 or QKH80029.1 | -
rxn00838_c0: IMP:L-aspartate ligase (GDP-forming) | GTP + L-Aspartate + IMP => Phosphate + GDP + 2 H+ + Adenylosuccinate | cytosol | 6.3.4.4 | QKH79283.1 | -
rxn00800_c0: N6-(1,2-dicarboxyethyl)AMP AMP-lyase (fumarate-forming) | Adenylosuccinate <=> AMP + Fumarate | cytosol | 4.3.2.2 | QKH80645.1 or QKH80645.1 | -
rxn03136_c0: 1-(5'-Phosphoribosyl)-5-amino-4-(N-succinocarboxamide)-imidazole AMP-lyase | SAICAR <=> H+ + Fumarate + AICAR | cytosol | 4.3.2.2 | QKH80645.1 | -
rxn03039_c0: 1-(5'-Phosphoribosyl)-5-amino-4-imidazolecarboxamide:pyrophosphate phosphoribosyltransferase | AICAR + PPi + H+ <=> 5-Amino-4-imidazolecarboxyamide + PRPP | cytosol | 2.4.2.7 | QKH79534.1 | -
rxn00139_c0: AMP:diphosphate phospho-D-ribosyltransferase | PRPP + Adenine => PPi + AMP + H+ | cytosol | 2.4.2.7, 2.4.2.8 | QKH79534.1 | -
rxn00790_c0: 5-phosphoribosylamine:diphosphate phospho-alpha-D-ribosyltransferase (glutamate-amidating) | H2O + L-Glutamine + PRPP => 5-Phosphoribosylamine + PPi + L-Glutamate + H+ | cytosol | 2.4.2.14 | QKH80649.1 | -
rxn02895_c0: 5-Phospho-D-ribosylamine:glycine ligase (ADP-forming) | ATP + Glycine + 5-Phosphoribosylamine => ADP + Phosphate + H+ + GAR | cytosol | 6.3.4.13 | QKH80646.1 | -
rxn03004_c0: 10-Formyltetrahydrofolate:5'-phosphoribosylglycinamide formyltransferase | 10-Formyltetrahydrofolate + GAR <=> H+ + Tetrahydrofolate + N-Formyl-GAR | cytosol | 2.1.2.2 | QKH80648.1 | -
rxn03137_c0: 10-Formyltetrahydrofolate:5'-phosphoribosyl-5-amino-4-imidazolecarboxamide formyltransferase | 10-Formyltetrahydrofolate + AICAR <=> Tetrahydrofolate + FAICAR | cytosol | 2.1.2.3 | QKH80647.1 | -
rxn00832_c0: IMP 1,2-hydrolase (decyclizing) | H2O + IMP <=> FAICAR | cytosol | 2.1.2.3, 3.5.4.10 | QKH80647.1 | -
rxn03084_c0: 5'-Phosphoribosylformylglycinamide:L-glutamine amido-ligase (ADP-forming) | H2O + ATP + L-Glutamine + N-Formyl-GAR => ADP + Phosphate + L-Glutamate + H+ + 5'-Phosphoribosylformylglycinamidine | cytosol | 6.3.5.3 | QKH80646.1 and QKH80646.1 | -
rxn02937_c0: 2-(Formamido)-N1-(5-phosphoribosyl)acetamidine cyclo-ligase (ADP-forming) | 5'-Phosphoribosylformylglycinamidine + ATP => AIR + ADP + Phosphate + H+ | cytosol | 6.3.3.1 | QKH79443.1 | -
rxn01544_c0: XMP:pyrophosphate phosphoribosyltransferase | PRPP + XAN => PPi + H+ + XMP | cytosol | 2.4.2.22, 2.4.2.8 | QKH80257.1 | -
rxn01961_c0: Xanthosine 5'-phosphate phosphohydrolase | H2O + XMP => Phosphate + Xanthosine | cytosol | 3.1.3.5 | QKH79577.1 | -
rxn01649_c0: Xanthosine:orthophosphate ribosyltransferase | Phosphate + Xanthosine <=> XAN + Ribose 1-phosphate | cytosol | 2.4.2.-, 2.4.2.1 | QKH79542.1 | -
rxn01358_c0: inosine:phosphate alpha-D-ribosyltransferase | Inosine + Phosphate <=> Ribose 1-phosphate + HYXN | cytosol | 2.4.2.1, 2.4.2.15 | QKH79542.1 | -
rxn01985_c0: Deoxyinosine:orthophosphate ribosyltransferase | Deoxyinosine + Phosphate <=> HYXN + deoxyribose-1-phosphate | cytosol | 2.4.2.1, 2.4.2.4 | QKH79542.1 | -
rxn01859_c0: Deoxyadenosine:orthophosphate ribosyltransferase | Deoxyadenosine + Phosphate <=> deoxyribose-1-phosphate + Adenine | cytosol | 2.4.2.1 | QKH79542.1 | -
rxn01138_c0: Adenosine:phosphate alpha-D-ribosyltransferase | Adenosine + Phosphate <=> Adenine + Ribose 1-phosphate | cytosol | 2.4.2.1 | QKH79542.1 | -
rxn00834_c0: IMP:NAD+ oxidoreductase | H2O + NAD + IMP <=> NADH + H+ + XMP | cytosol | 1.1.1.205 | QKH79441.1 | -
rxn00831_c0: Inosine 5'-monophosphate phosphohydrolase | H2O + IMP => Phosphate + Inosine | cytosol | 3.1.3.5, 3.1.3.99 | QKH79577.1 | -
rxn00242_c0: guanosine-3',5'-bis(diphosphate) 3'-diphosphohydrolase | Guanosine 3',5'-bis(diphosphate) + H2O => GDP + PPi | cytosol | 3.1.7.2 | QKH80033.1 | -
rxn00514_c0: Inosine 5'-triphosphate pyrophosphohydrolase | ITP + H2O => PPi + 2 H+ + IMP | cytosol | 3.6.1.-, 3.6.1.19, 3.6.1.8 | QKH79801.1 | -
rxn00097_c0: ATP:AMP phosphotransferase | ATP + AMP + H+ <=> 2 ADP | cytosol | 2.7.4.3 | QKH79317.1 | -
rxn01445_c0: 2'-Deoxyguanosine 5'-monophosphate phosphohydrolase | dGMP + H2O => Deoxyguanosine + Phosphate | cytosol | 3.1.3.5 | QKH79577.1 | -
rxn05234_c0: 2'-Deoxyguanosine 5'-triphosphate:oxydized-thioredoxin 2'-oxidoreductase | GTP + trdrd => H2O + dGTP + trdox | cytosol | 1.17.4.2 | QKH80404.1 | -
rxn01354_c0: dGTP:pyruvate 2-O-phosphotransferase | dGTP + Pyruvate <=> dGDP + Phosphoenolpyruvate + H+ | cytosol | 2.7.1.40 | QKH80227.1 | -
rxn00840_c0: dATP:pyruvate 2-O-phosphotransferase | Pyruvate + dATP <=> Phosphoenolpyruvate + H+ + dADP | cytosol | 2.7.1.40 | QKH80227.1 | -
rxn01127_c0: ATP:dAMP phosphotransferase | dAMP + ATP + H+ <=> ADP + dADP | cytosol | 2.7.4.11, 2.7.4.3 | QKH79317.1 | -
rxn01509_c0: ATP:(d)GMP phosphotransferase | ATP + H+ + dGMP <=> ADP + dGDP | cytosol | 2.7.4.12, 2.7.4.8 | QKH79886.1 | -
rxn00133_c0: P1,P4-bis(5'-adenosyl)-tetraphosphate adenylohydrolase | AppppA + H2O <=> ATP + AMP + H+ | cytosol | 3.6.1.17, 3.6.1.61 | QKH80231.1 | -
rxn05115_c0: 5-carboxyamino-1-(5-phospho-D-ribosyl)imidazole carboxymutase | 5-phosphoribosyl-5-carboxyaminoimidazole <=> 5'-Phosphoribosyl-4-carboxy-5-aminoimidazole | cytosol | 5.4.99.18 | QKH79442.1 | -
rxn03147_c0: 1-(5-Phosphoribosyl)-5-amino-4-carboxyimidazole:L-aspartate ligase (ADP-forming) | 5'-Phosphoribosyl-4-carboxy-5-aminoimidazole + ATP + L-Aspartate => SAICAR + ADP + Phosphate + H+ | cytosol | 6.3.2.6 | QKH80650.1 | -
rxn00775_c0: ADPribose ribophosphohydrolase | ADPribose + H2O => AMP + 2 H+ + ribose-5-phosphate | cytosol | 3.6.1.-, 3.6.1.13, 3.6.1.21 | QKH80059.1 | -
rxn05231_c0: 2'-Deoxyadenosine 5'-diphosphate:oxidized-thioredoxin 2'-oxidoreductase | ADP + trdrd => H2O + dADP + trdox | cytosol | 1.17.4.1 | QKH80604.1 or QKH80456.1 | -
rxn00304_c0: GTP:pyruvate 2-O-phosphotransferase | Pyruvate + GTP => GDP + Phosphoenolpyruvate + H+ | cytosol | 2.7.1.40 | QKH80227.1 | -
rxn00303_c0: ATP:GTP 3'-diphosphotransferase | ATP + GTP => Guanosine 5'-triphosphate,3'-diphosphate + AMP + 2 H+ | cytosol | 2.7.6.5 | QKH80033.1 | -
rxn00065_c0: ATP diphosphate-lyase (cyclizing; 3',5'-cyclic-AMP-forming) | ATP => cAMP + PPi + H+ | cytosol | 4.6.1.1 | QKH80700.1 | -
rxn00241_c0: GTP phosphohydrolase (vesicle-releasing) | H2O + GTP => Phosphate + GDP + H+ | cytosol | 3.6.1.15, 3.6.1.5, 3.6.5.1 | QKH79897.1 | -
rxn01507_c0: 2'-Deoxyadenosine 5'-monophosphate phosphohydrolase | H2O + dAMP => Phosphate + Deoxyadenosine | cytosol | 3.1.3.5 | QKH79577.1 | -
rxn05233_c0: 2'-Deoxyguanosine 5'-diphosphate:oxidized-thioredoxin 2'-oxidoreductase | GDP + trdrd => H2O + dGDP + trdox | cytosol | 1.17.4.1 | QKH80604.1 or QKH80456.1 or QKH80360.1 or QKH79568.1 | -
rxn00114_c0: ATP:carbamate phosphotransferase | ATP + CO2 + NH3 <=> ADP + 2 H+ + Carbamoylphosphate | cytosol | 2.7.2.2 | QKH80242.1 | -
rxn02518_c0: 2'-Deoxyinosine-5'-triphosphate pyrophosphohydrolase | dITP + H2O => dIMP + PPi + 2 H+ | cytosol | 3.6.1.-, 3.6.1.19 | QKH79801.1 | -
rxn05232_c0: 2'-Deoxyadenosine 5'-triphosphate:oxydized-thioredoxin 2'-oxidoreductase | ATP + trdrd => H2O + dATP + trdox | cytosol | 1.17.4.2 | QKH80404.1 | -
rxn04457_c0: rxn04457 | 5-Hydroxy-2-oxo-4-ureido-2,5-dihydro-1H-imidazole-5-carboxylate => (R)-Allantoin + CO2 | cytosol | - | - | -
rxn00237_c0: ATP:GDP phosphotransferase | ATP + GDP => ADP + GTP | cytosol | 2.7.4.6 | - | -

Genes: QKH80221.1, QKH80029.1, QKH79542.1, QKH80645.1, QKH79534.1, QKH79801.1, QKH80033.1, QKH79317.1, QKH79577.1, QKH80227.1, QKH79445.1, QKH80404.1, QKH78904.1, QKH80649.1, QKH79283.1, QKH79886.1, QKH80231.1, QKH80650.1, QKH80257.1, QKH80647.1, QKH79442.1, QKH80059.1, QKH80646.1, QKH80604.1, QKH80456.1, QKH80700.1, QKH79443.1, QKH79441.1, QKH79897.1, QKH80360.1, QKH79568.1, QKH80242.1, QKH80648.1